GCA_000012845.1 (dienerlab/2026_strain_course): lactose degradation III
Organism: an organism or community that the file does not name
6 reactions and 5 genes.

1. Lactose galactohydrolase (rxn00816_c0), EC 3.2.1.23
   H2O + LACT -> D-Glucose + Galactose  (cytosol)
   Genes: CP000140_1_1540 or CP000140_1_2004 or CP000140_1_229 or CP000140_1_3126 or CP000140_1_998

2. Lactose galactohydrolase (rxn15136_c0), EC 3.2.1.108
   H2O + beta-Lactose -> beta-D-Glucose + beta D-Galactose  (cytosol)
   Genes: CP000140_1_1540 or CP000140_1_229 or CP000140_1_998

3. Lactose galactohydrolase (rxn15230_c0), EC 3.2.1.23
   H2O + LACT -> Galactose + ALPHA-D-GLUCOSE  (cytosol)
   Genes: CP000140_1_1540 or CP000140_1_2004 or CP000140_1_229 or CP000140_1_3126 or CP000140_1_998

4. Lactose galactohydrolase (rxn15582_c0), EC 3.2.1.108
   H2O + LACT -> beta D-Galactose + ALPHA-D-GLUCOSE  (cytosol)
   Genes: CP000140_1_1540 or CP000140_1_229 or CP000140_1_998

5. Lactase (rxn15588_c0), EC 3.2.1.108
   H2O + LACT -> beta-D-Glucose + beta D-Galactose  (cytosol)
   Genes: CP000140_1_1540 or CP000140_1_229 or CP000140_1_998

6. Lactose galactohydrolase (rxn35560_c0), EC 3.2.1.108
   H2O + beta-Lactose -> D-Glucose + Galactose  (cytosol)
   Genes: CP000140_1_1540 or CP000140_1_229 or CP000140_1_998